A KEGG organism pathway
Organism: Serpentinimonas raichei (Prokaryotes > Bacteria > Betaproteobacteria > Serpentinimonas)
The steps and any description are KEGG's general ones. This genome's genes are matched to them by orthology.

Reaction sequence 1:
Step 1: ADP => dADP. dADP + Thioredoxin disulfide + H2O <=> Thioredoxin + ADP (R02017, EC 1.17.4.1). Catalysed by ribonucleoside-diphosphate reductase alpha chain: SRAA_0062, SRAA_1635; ribonucleoside-diphosphate reductase beta chain: nrdB (SRAA_1636).
Step 2: dADP <=> dATP. ATP + dADP <=> ADP + dATP (R01137, EC 2.7.4.6). Catalysed by nucleoside-diphosphate kinase: ndk (SRAA_0638).
Step 3: New starting compound: GDP => dGDP. dGDP + Thioredoxin disulfide + H2O <=> GDP + Thioredoxin (R02019, EC 1.17.4.1). Catalysed by ribonucleoside-diphosphate reductase alpha chain: SRAA_0062, SRAA_1635; ribonucleoside-diphosphate reductase beta chain: nrdB.
Step 4: dGDP <=> dGTP. ATP + dGDP <=> ADP + dGTP (R01857, EC 2.7.4.6). Catalysed by nucleoside-diphosphate kinase: ndk.
Step 5: New starting compound: CDP => dCDP. dCDP + Thioredoxin disulfide + H2O <=> Thioredoxin + CDP (R02024, EC 1.17.4.1). Catalysed by ribonucleoside-diphosphate reductase alpha chain: SRAA_0062, SRAA_1635; ribonucleoside-diphosphate reductase beta chain: nrdB.
Step 6: dCDP <=> dCTP. ATP + dCDP <=> ADP + dCTP (R02326, EC 2.7.4.6). Catalysed by nucleoside-diphosphate kinase: ndk.
Step 7: New starting compound: UDP <=> dUDP. dUDP + Thioredoxin disulfide + H2O <=> Thioredoxin + UDP (R02018, EC 1.17.4.1). Catalysed by ribonucleoside-diphosphate reductase alpha chain: SRAA_0062, SRAA_1635; ribonucleoside-diphosphate reductase beta chain: nrdB.
Step 8: dUDP <=> dUTP. ATP + dUDP <=> ADP + dUTP (R02331, EC 2.7.4.6). Catalysed by nucleoside-diphosphate kinase: ndk.

Reaction sequence 2:
Step 1: UDP <=> dUDP. Reaction R02018 (SRAA_0062, SRAA_1635, nrdB), as in step 7 of reaction sequence 1.
Step 2: dUDP <=> dUTP. Reaction R02331 (ndk), as in step 8 of reaction sequence 1.
Step 3: dUTP => dUMP. dUTP + H2O <=> dUMP + Diphosphate (R02100, EC 3.6.1.23). Catalysed by dUTP diphosphatase: dut (SRAA_0406).
Step 4: dUMP => dTMP. dUMP + 5,10-Methylenetetrahydrofolate <=> Dihydrofolate + dTMP (R02101, EC 2.1.1.45). Catalysed by thymidylate synthase: thyA (SRAA_0892).
Step 5: dTMP => dTDP. ATP + dTMP <=> ADP + dTDP (R02094, EC 2.7.4.9). Catalysed by dTMP kinase: tmk (SRAA_1024).
Step 6: dTDP <=> dTTP. ATP + dTDP <=> ADP + dTTP (R02093, EC 2.7.4.6). Catalysed by nucleoside-diphosphate kinase: ndk.

Reaction sequence 3:
Step 1: IMP => Xanthosine 5'-phosphate. IMP + NAD+ + H2O <=> Xanthosine 5'-phosphate + NADH + H+ (R01130, EC 1.1.1.205). Catalysed by IMP dehydrogenase: SRAA_0918.
Step 2: Xanthosine 5'-phosphate => GMP. ATP + Xanthosine 5'-phosphate + Ammonia <=> AMP + Diphosphate + GMP (R01230, EC 6.3.5.2). Catalysed by GMP synthase (glutamine-hydrolysing): guaA (SRAA_0921). Alternatively: ATP + Xanthosine 5'-phosphate + L-Glutamine + H2O <=> AMP + Diphosphate + GMP + L-Glutamate (R01231, EC 6.3.5.2). Catalysed by GMP synthase (glutamine-hydrolysing): guaA.
Step 3: GMP <=> GDP. ATP + GMP <=> ADP + GDP (R00332, EC 2.7.4.8). Catalysed by guanylate kinase: SRAA_1264.
Step 4: GDP <=> GTP. ATP + GDP <=> ADP + GTP (R00330, EC 2.7.4.6). Catalysed by nucleoside-diphosphate kinase: ndk.

Reaction sequence 4:
Step 1: UMP <=> UDP. ATP + UMP <=> ADP + UDP (R00158, EC 2.7.4.22). Catalysed by uridylate kinase: pyrH (SRAA_0716).
Step 2: UDP <=> UTP. ATP + UDP <=> ADP + UTP (R00156, EC 2.7.4.6). Catalysed by nucleoside-diphosphate kinase: ndk.
Step 3: UTP => CTP. ATP + UTP + Ammonia <=> ADP + Orthophosphate + CTP (R00571, EC 6.3.4.2). Catalysed by CTP synthase: pyrG (SRAA_0614). Alternatively: ATP + UTP + L-Glutamine + H2O <=> ADP + Orthophosphate + CTP + L-Glutamate (R00573, EC 6.3.4.2). Catalysed by CTP synthase: pyrG.
Step 4: CTP <=> CDP. ATP + CDP <=> ADP + CTP (R00570, EC 2.7.4.6). Catalysed by nucleoside-diphosphate kinase: ndk.

Reaction sequence 5:
Step 1: IMP => N6-(1,2-Dicarboxyethyl)-AMP. GTP + IMP + L-Aspartate <=> GDP + Orthophosphate + N6-(1,2-Dicarboxyethyl)-AMP (R01135, EC 6.3.4.4). Catalysed by adenylosuccinate synthase: purA (SRAA_0681).
Step 2: N6-(1,2-Dicarboxyethyl)-AMP => AMP. N6-(1,2-Dicarboxyethyl)-AMP <=> Fumarate + AMP (R01083, EC 4.3.2.2). Catalysed by adenylosuccinate lyase: purB (SRAA_1980).
Step 3: AMP <=> ADP. ATP + AMP <=> 2 ADP (R00127, EC 2.7.4.3). Catalysed by adenylate kinase: adk (SRAA_0953).
Step 4: ADP <=> ATP. ATP + NDP <=> ADP + Nucleoside triphosphate (R00331, EC 2.7.4.6). Catalysed by nucleoside-diphosphate kinase: ndk.

Reaction sequence 6 (genes listed for only part of it):
Step 1: AMP => IMP. Reaction R00181. No gene is listed for this step.
Step 2: IMP => Inosine. IMP + H2O <=> Inosine + Orthophosphate (R01126, EC 3.1.3.5). Catalysed by 5'-nucleotidase: SRAA_1770, SRAA_1860; 5'/3'-nucleotidase: surE (SRAA_1409).
Step 3: From the substrate of step 1: AMP => Adenosine. AMP + H2O <=> Adenosine + Orthophosphate (R00183, EC 3.1.3.5). Catalysed by 5'-nucleotidase: SRAA_1770, SRAA_1860; 5'/3'-nucleotidase: surE.
Step 4: Adenosine => Inosine. Adenosine + H2O <=> Inosine + Ammonia (R01560, EC 3.5.4.4). Catalysed by purine-nucleoside/S-methyl-5'-thioadenosine phosphorylase / adenosine deaminase: SRAA_0590.
Step 5: Inosine <=> Hypoxanthine. Inosine + Orthophosphate <=> Hypoxanthine + alpha-D-Ribose 1-phosphate (R01863, EC 2.4.2.1). Catalysed by purine-nucleoside/S-methyl-5'-thioadenosine phosphorylase / adenosine deaminase: SRAA_0590; purine/pyrimidine-nucleoside phosphorylase: yaiE (SRAA_1485).
Step 6: Hypoxanthine => Xanthine. Reaction R01768 or R01769. No gene is listed for this step.
Step 7: Xanthine => Urate. Reaction R02103 or R02107. No gene is listed for this step.

Reaction sequence 7 (genes listed for only part of it):
Step 1: GMP => Guanosine. GMP + H2O <=> Guanosine + Orthophosphate (R01227, EC 3.1.3.5). Catalysed by 5'-nucleotidase: SRAA_1770, SRAA_1860; 5'/3'-nucleotidase: surE.
Step 2: Guanosine <=> Guanine. Guanosine + Orthophosphate <=> Guanine + alpha-D-Ribose 1-phosphate (R02147, EC 2.4.2.1). Catalysed by purine-nucleoside/S-methyl-5'-thioadenosine phosphorylase / adenosine deaminase: SRAA_0590; purine/pyrimidine-nucleoside phosphorylase: yaiE.
Step 3: Guanine => Xanthine. Reaction R01676. No gene is listed for this step.
Step 4: Xanthine => Urate. Reaction R02103 or R02107. No gene is listed for this step.

Further reactions:
AMP => Adenine. AMP + H2O <=> Adenine + D-Ribose 5-phosphate (R00182, EC 3.2.2.4). Catalysed by AMP nucleosidase: amn (SRAA_1881).
Adenine <=> AMP. AMP + Diphosphate <=> Adenine + 5-Phospho-alpha-D-ribose 1-diphosphate (R00190, EC 2.4.2.7). Catalysed by adenine phosphoribosyltransferase: apt (SRAA_1845).
dGTP => Deoxyguanosine. dGTP + H2O <=> Deoxyguanosine + Triphosphate (R01856, EC 3.1.5.1). Catalysed by dGTPase: SRAA_0276.
dGMP => Deoxyguanosine. dGMP + H2O <=> Deoxyguanosine + Orthophosphate (R01968, EC 3.1.3.5). Catalysed by 5'-nucleotidase: SRAA_1770, SRAA_1860; 5'/3'-nucleotidase: surE.
dGMP <=> dGDP. ATP + dGMP <=> ADP + dGDP (R02090, EC 2.7.4.8). Catalysed by guanylate kinase: SRAA_1264.
Uracil => UMP. UMP + Diphosphate <=> Uracil + 5-Phospho-alpha-D-ribose 1-diphosphate (R00966, EC 2.4.2.9). Catalysed by pyrimidine operon attenuation protein / uracil phosphoribosyltransferase: SRAA_1660.
UMP => Uridine. UMP + H2O <=> Uridine + Orthophosphate (R00963, EC 3.1.3.5). Catalysed by 5'-nucleotidase: SRAA_1770, SRAA_1860; 5'/3'-nucleotidase: surE.
Uridine <=> Uracil. Uridine + Orthophosphate <=> Uracil + alpha-D-Ribose 1-phosphate (R01876, EC 2.4.2.2). Catalysed by purine/pyrimidine-nucleoside phosphorylase: yaiE.
CMP => Cytidine. CMP + H2O <=> Cytidine + Orthophosphate (R00511, EC 3.1.3.5). Catalysed by 5'-nucleotidase: SRAA_1770, SRAA_1860; 5'/3'-nucleotidase: surE.
Cytidine <=> Cytosine. Cytidine + Orthophosphate <=> Cytosine + alpha-D-Ribose 1-phosphate (R02296, EC 2.4.2.2). Catalysed by purine/pyrimidine-nucleoside phosphorylase: yaiE.
dUMP => dUDP. ATP + dUMP <=> ADP + dUDP (R02098, EC 2.7.4.9). Catalysed by dTMP kinase: tmk.
dUMP => Deoxyuridine. dUMP + H2O <=> Deoxyuridine + Orthophosphate (R02102, EC 3.1.3.5). Catalysed by 5'-nucleotidase: SRAA_1770, SRAA_1860; 5'/3'-nucleotidase: surE.
dCMP => Deoxycytidine. dCMP + H2O <=> Deoxycytidine + Orthophosphate (R01664, EC 3.1.3.5). Catalysed by 5'-nucleotidase: SRAA_1770, SRAA_1860; 5'/3'-nucleotidase: surE.
dCTP => dUTP. dCTP + H2O <=> dUTP + Ammonia (R02325, EC 3.5.4.13). Catalysed by dCTP deaminase: dcd (SRAA_0884).
dTMP => Thymidine. dTMP + H2O <=> Thymidine + Orthophosphate (R01569, EC 3.1.3.5). Catalysed by 5'-nucleotidase: SRAA_1770, SRAA_1860; 5'/3'-nucleotidase: surE.
Thymidine <=> Thymine. Thymidine + Orthophosphate <=> Thymine + 2-Deoxy-D-ribose 1-phosphate (R01570, EC 2.4.2.2). Catalysed by purine/pyrimidine-nucleoside phosphorylase: yaiE.
dTTP => dTMP. dTTP + H2O <=> dTMP + Diphosphate (R11323, EC 3.6.1.-). Catalysed by nucleoside triphosphate pyrophosphatase: SRAA_0796.
Adenosine <=> AMP. ATP + Adenosine <=> ADP + AMP (R00185, EC 2.7.1.20). Catalysed by adenosine kinase: SRAA_1638.
Adenosine <=> Adenine. Adenosine + Orthophosphate <=> Adenine + alpha-D-Ribose 1-phosphate (R01561, EC 2.4.2.1). Catalysed by purine-nucleoside/S-methyl-5'-thioadenosine phosphorylase / adenosine deaminase: SRAA_0590; purine/pyrimidine-nucleoside phosphorylase: yaiE.
Xanthosine 5'-phosphate => Xanthosine. Xanthosine 5'-phosphate + H2O <=> Xanthosine + Orthophosphate (R02719, EC 3.1.3.5). Catalysed by 5'-nucleotidase: SRAA_1770, SRAA_1860; 5'/3'-nucleotidase: surE.
Xanthosine <=> Xanthine. Xanthosine + Orthophosphate <=> Xanthine + alpha-D-Ribose 1-phosphate (R02297, EC 2.4.2.1). Catalysed by purine/pyrimidine-nucleoside phosphorylase: yaiE.
UTP => UMP. UTP + H2O <=> UMP + Diphosphate (R00662, EC 3.6.1.-). Catalysed by nucleoside triphosphate pyrophosphatase: SRAA_0796.
CTP => CMP. CTP + H2O <=> CMP + Diphosphate (R00515, EC 3.6.1.-). Catalysed by nucleoside triphosphate pyrophosphatase: SRAA_0796.
XTP => Xanthosine 5'-phosphate. XTP + H2O <=> Xanthosine 5'-phosphate + Diphosphate (R02720, EC 3.6.1.66). Catalysed by XTP/dITP diphosphohydrolase: SRAA_1259.
dIDP <=> dITP. ATP + dIDP <=> ADP + dITP (R03530, EC 2.7.4.6). Catalysed by nucleoside-diphosphate kinase: ndk.
dITP => 2'-Deoxyinosine 5'-phosphate. dITP + H2O <=> 2'-Deoxyinosine 5'-phosphate + Diphosphate (R03531, EC 3.6.1.66). Catalysed by XTP/dITP diphosphohydrolase: SRAA_1259.
2'-Deoxyinosine 5'-phosphate => Deoxyinosine. 2'-Deoxyinosine 5'-phosphate + H2O <=> Deoxyinosine + Orthophosphate (R12958, EC 3.1.3.5). Catalysed by 5'-nucleotidase: SRAA_1770, SRAA_1860; 5'/3'-nucleotidase: surE.
IDP <=> ITP. ATP + IDP <=> ADP + ITP (R00722, EC 2.7.4.6). Catalysed by nucleoside-diphosphate kinase: ndk.
dAMP <=> dADP. ATP + dAMP <=> ADP + dADP (R01547, EC 2.7.4.3). Catalysed by adenylate kinase: adk.
dAMP => Deoxyadenosine. dAMP + H2O <=> Deoxyadenosine + Orthophosphate (R02088, EC 3.1.3.5). Catalysed by 5'-nucleotidase: SRAA_1770, SRAA_1860; 5'/3'-nucleotidase: surE.

The pathway described above: Nucleotide metabolism - Serpentinimonas raichei
KEGG pathway cbaa01232
Class: Pathway map

Modules complete in this genome:
Adenine ribonucleotide biosynthesis, IMP => ADP,ATP (M00049)
Guanine ribonucleotide biosynthesis, IMP => GDP,GTP (M00050)
Pyrimidine ribonucleotide biosynthesis, UMP => UDP/UTP,CDP/CTP (M00052)
Deoxyribonucleotide biosynthesis, ADP/GDP/CDP/UDP => dATP/dGTP/dCTP/dUTP (M00053)
Pyrimidine deoxyribonucleotide biosynthesis, UDP => dTTP (M00938)
